One subsystem of GCA_010669225.1 (dienerlab/2026_strain_course), a genome-scale metabolic model of an organism or community that the file does not name: 6 reactions and 5 genes.

- NH3 + Chorismate → H2O + H+ + Pyruvate + Anthranilate in the cytosol. chorismate pyruvate-lyase (amino-accepting; anthranilate-forming) (EC 4.1.3.27), encoded by CP048627_1_2431.
- PRPP + Anthranilate → PPi + H+ + N-5-phosphoribosyl-anthranilate in the cytosol. N-(5-Phospho-D-ribosyl)anthranilate:pyrophosphate phosphoribosyl-transferase (EC 2.4.2.18), encoded by CP048627_1_2429.
- N-5-phosphoribosyl-anthranilate ⇌ 1-(2-carboxyphenylamino)-1-deoxyribulose 5-phosphate in the cytosol. N-(5-Phospho-beta-D-ribosyl)anthranilate ketol-isomerase (EC 5.3.1.24), encoded by CP048627_1_2428.
- H+ + 1-(2-carboxyphenylamino)-1-deoxyribulose 5-phosphate → H2O + CO2 + Indoleglycerol phosphate in the cytosol. 1-(2-Carboxyphenylamino)-1-deoxy-D-ribulose-5-phosphate carboxy-lyase(cyclizing) (EC 4.1.1.48), encoded by CP048627_1_2428.
- L-Serine + Indoleglycerol phosphate → H2O + L-Tryptophan + Glyceraldehyde3-phosphate in the cytosol. L-serine hydro-lyase [adding 1-C-(indol-3-yl)glycerol 3-phosphate; L-tryptophan and glyceraldehyde-3-phosphate-forming] (EC 4.2.1.20), encoded by CP048627_1_2426 and CP048627_1_2427.
- L-Glutamine + Chorismate → H+ + Pyruvate + L-Glutamate + Anthranilate in the cytosol. Chorismate pyruvate-lyase (amino-accepting) (EC 4.1.3.27), encoded by CP048627_1_2431.

Subsystem: L-tryptophan biosynthesis